A KEGG organism pathway
Organism: Halomonas sp. A40-4 (Prokaryotes > Bacteria > other Gammaproteobacteria > Halomonas)
Projected from a reference pathway through KEGG orthologs, so not all of it need apply to this organism.
Only part of this genome's gene assignments is listed here.

Reactions
* Glycerol => sn-Glycerol 3-phosphate. ATP + Glycerol <=> ADP + sn-Glycerol 3-phosphate (R00847, EC 2.7.1.30). Catalysed by glycerol kinase: IT895_07235, glpK (IT895_10000).
* Acyl phosphate + sn-Glycerol 3-phosphate => 1-Acyl-sn-glycerol 3-phosphate. Acyl phosphate + sn-Glycerol 3-phosphate <=> 1-Acyl-sn-glycerol 3-phosphate + Orthophosphate (R12241, EC 2.3.1.275). Catalysed by acyl phosphate:glycerol-3-phosphate acyltransferase: plsY (IT895_14470).
* 1,2-Diacyl-sn-glycerol => Phosphatidate. ATP + 1,2-Diacyl-sn-glycerol <=> ADP + Phosphatidate (R02240, EC 2.7.1.107). Catalysed by diacylglycerol kinase (ATP): IT895_15560.
* Acyl-[acyl-carrier protein] => Acyl phosphate. Acyl-[acyl-carrier protein] + Orthophosphate <=> Acyl phosphate + Acyl-carrier protein (R12240, EC 2.3.1.274). Catalysed by phosphate acyltransferase: plsX (IT895_10740).

This pathway is Glycerolipid metabolism - Halomonas sp. A40-4.
KEGG pathway hspe00561
Class: Metabolism > Lipid metabolism
